One subsystem of Psychrobacter_sp__S10_bc08__testmultiplegenomes_RAST_fbamodel_SEED_model (TheMEMOLab/SalmonMicrobialGenomeAtlas_SMGA), a genome-scale metabolic model of Psychrobacter sp.: 14 reactions and 22 genes.
The model file names no subsystems; reactions are grouped by the subsystem or pathway that their identifiers have in BiGG, VMH, KEGG or MetaCyc, so a group may be only a fragment of its pathway.

- 2-Oxoglutarate + L-histidinol-phosphate <-> L-Glutamate + imidazole acetol-phosphate in the cytosol_0. 5-Amino-2-oxopentanoate:2-oxoglutarate aminotransferase (EC 2.6.1.9), encoded by Psychrobacter_sp._S10_bc08__testmultiplegenomes.RAST.CDS.1127 and Psychrobacter_sp._S10_bc08__testmultiplegenomes.RAST.CDS.2454.
- L-Glutamate + Formamide -> H2O + N-Formimino-L-glutamate in the cytosol_0. N-Formimino-L-glutamate formiminohydrolase (EC 3.5.3.8), encoded by Psychrobacter_sp._S10_bc08__testmultiplegenomes.RAST.CDS.1434 or Psychrobacter_sp._S10_bc08__testmultiplegenomes.RAST.CDS.1433.
- ATP + PRPP -> PPi + H+ + Phosphoribosyl-ATP in the cytosol_0. 1 5 phospho D ribosyl ATP diphosphate phospho alpha D ribosyl transferase (EC 2.4.2.17), encoded by Psychrobacter_sp._S10_bc08__testmultiplegenomes.RAST.CDS.18 or Psychrobacter_sp._S10_bc08__testmultiplegenomes.RAST.CDS.1124.
- H2O + Phosphoribosyl-ATP -> PPi + 2 H+ + Phosphoribosyl-AMP in the cytosol_0. Phosphoribosyl-ATP pyrophosphohydrolase (EC 3.6.1.31), encoded by Psychrobacter_sp._S10_bc08__testmultiplegenomes.RAST.CDS.999.
- H2O + Phosphoribosyl-AMP <-> phosphoribosylformiminoaicar-phosphate in the cytosol_0. 1-(5-phospho-D-ribosyl)-AMP 1,6-hydrolase (EC 3.5.4.19), encoded by Psychrobacter_sp._S10_bc08__testmultiplegenomes.RAST.CDS.999.
- H+ + phosphoribosylformiminoaicar-phosphate <-> phosphoribulosylformimino-AICAR-phosphate in the cytosol_0. N 5 Phospho D ribosylformimino 5 amino 1 5 phospho D ribosyl 4 imidazolecarboxamide ketol isomerase (EC 5.3.1.16), encoded by Psychrobacter_sp._S10_bc08__testmultiplegenomes.RAST.CDS.872.
- L-Glutamine + phosphoribulosylformimino-AICAR-phosphate -> L-Glutamate + 2 H+ + D-erythro-imidazol-glycerol-phosphate + AICAR in the cytosol_0. Imidazole-glycerol-3-phosphate synthase (EC 2.4.2.-, 4.1.3.-, 4.3.2.10), encoded by Psychrobacter_sp._S10_bc08__testmultiplegenomes.RAST.CDS.851 or Psychrobacter_sp._S10_bc08__testmultiplegenomes.RAST.CDS.917.
- D-erythro-imidazol-glycerol-phosphate -> H2O + imidazole acetol-phosphate in the cytosol_0. D-erythro-1-(Imidazol-4-yl)glycerol 3-phosphate hydro-lyase (EC 4.2.1.19), encoded by Psychrobacter_sp._S10_bc08__testmultiplegenomes.RAST.CDS.850.
- NAD + L-Histidinol <-> NADH + H+ + L-Histidinal in the cytosol_0. L-Histidinol:NAD+ oxidoreductase (EC 1.1.1.23), encoded by Psychrobacter_sp._S10_bc08__testmultiplegenomes.RAST.CDS.1126 or Psychrobacter_sp._S10_bc08__testmultiplegenomes.RAST.CDS.1125.
- H2O + NAD + L-Histidinal -> NADH + 2 H+ + L-Histidine in the cytosol_0. L-Histidinal:NAD+ oxidoreductase (EC 1.1.1.23), encoded by Psychrobacter_sp._S10_bc08__testmultiplegenomes.RAST.CDS.1126 or Psychrobacter_sp._S10_bc08__testmultiplegenomes.RAST.CDS.1125.
- L-Histidine -> NH3 + Urocanate in the cytosol_0. L histidine ammonia lyase urocanate forming (EC 4.3.1.3), encoded by Psychrobacter_sp._S10_bc08__testmultiplegenomes.RAST.CDS.1435.
- H+ + 4-Imidazolone-5-propanoate <-> H2O + Urocanate in the cytosol_0. 4,5-Dihydro-4-oxo-5-imidazolepropanoate hydro-lyase (EC 4.2.1.49), encoded by Psychrobacter_sp._S10_bc08__testmultiplegenomes.RAST.CDS.1436.
- H2O + H+ + 4-Imidazolone-5-propanoate -> N-Formimino-L-glutamate in the cytosol_0. 4-imidazolone-5-propanoate amidohydrolase (EC 3.5.2.7), encoded by Psychrobacter_sp._S10_bc08__testmultiplegenomes.RAST.CDS.1432.
- H2O + NAD + Imidazole acetaldehyde -> NADH + 2 H+ + 4-Imidazoleacetate in the cytosol_0. Imidazole acetaldehyde:NAD+ oxidoreductase (EC 1.2.1.3), encoded by Psychrobacter_sp._S10_bc08__testmultiplegenomes.RAST.CDS.2067 or Psychrobacter_sp._S10_bc08__testmultiplegenomes.RAST.CDS.2300 or Psychrobacter_sp._S10_bc08__testmultiplegenomes.RAST.CDS.2610 or Psychrobacter_sp._S10_bc08__testmultiplegenomes.RAST.CDS.1520 or Psychrobacter_sp._S10_bc08__testmultiplegenomes.RAST.CDS.1956 or Psychrobacter_sp._S10_bc08__testmultiplegenomes.RAST.CDS.1955.

Subsystem: Histidine metabolism